metacyc:crotonate fermentation (to acetate and cyclohexane carboxylate) in Pseudomonas putida KT2440
Subsystem of Pseudomonas putida KT2440 merged with RP_model_1_4 (brsynth/rptools), a genome-scale metabolic model of Pseudomonas putida KT2440. It holds 4 reactions and 6 genes.

- H2O + (2E)-butenoyl-CoA ⇌ (3S)-hydroxybutanoyl-CoA in the cytoplasm. R2460D271 (EC 4.2.1.150, 4.2.1.17, 4.2.1.55), encoded by FADB_PSEPK or Q88KS2_PSEPK.
- (3S)-hydroxybutanoyl-CoA + NAD(+) → H(+) + NADH + acetoacetyl-CoA in the cytoplasm. RDE884053 (EC 1.1.1.35), encoded by FADB_PSEPK or Q88KS5_PSEPK.
- CoA + acetoacetyl-CoA → 2 acetyl-CoA in the cytoplasm. R43732CB3_1 (EC 2.3.1.9), encoded by FADA_PSEPK or Q88KS4_PSEPK.
- CoA + acetoacetyl-CoA ⇌ 2 acetyl-CoA in the cytoplasm. R43732CB3_2 (EC 2.3.1.9), encoded by Q88L84_PSEPK.